Glycerophospholipid metabolism in Staphylococcus aureus subsp aureus M1015 (part 2 of 2)
Subsystem of AGORA2 Staphylococcus aureus subsp aureus M1015, a genome-scale metabolic model of Staphylococcus aureus subsp aureus M1015, version 2.01. It holds 160 reactions and 21 genes.

82. isotetradecanoyl-CDPdiacylglycerolsn-glycerol-3-phosphate 3-phosphatidyltransferase (PGSAI14), EC 2.7.8.5
   CDP-1,2-diisotetradecanoylglycerol (12-methyl-tridecanoyl, iso-C14) + Glycerol 3-phosphate => CMP + H+ + Phosphatidylglycerophosphate (12-methyltridecanoyl, iso-C14)  (cytosol)
   Genes: SAVG_RS09095
   MetaNetX MNXR28718

83. isopentadecanoyl-glycerol-3-phosphate O-acyltransferase (G3PATI15), EC 2.3.1.15
   Glycerol 3-phosphate + H+ + fa3coa,Iso-C15:0 CoA Isopentadecanoyl-CoA => 1-isopentadecanoyl-sn-glycerol 3-phosphate (13-methyl-tetradecanoyl, iso-C15) + CoA  (cytosol)
   Genes: SAVG_RS09475 and SAVG_RS08820
   MetaNetX MNXR28665

84. isopentadecanoyl-1-acylglycerol-3-phosphate O-acyltransferase (ACOAAGPATI15), EC 2.3.1.51
   1-isopentadecanoyl-sn-glycerol 3-phosphate (13-methyl-tetradecanoyl, iso-C15) + fa3coa,Iso-C15:0 CoA Isopentadecanoyl-CoA => CoA + H+ + 1,2-diisopentadecanoyl-sn-glycerol 3-phosphate (13-methyl-tetradecanoyl, iso-C15)  (cytosol)
   Genes: SAVG_RS11570
   MetaNetX MNXR28674

85. isopentadecanoyl-phosphatidate cytidylyltransferase (DASYNI15), EC 2.7.7.41
   CTP + H+ + 1,2-diisopentadecanoyl-sn-glycerol 3-phosphate (13-methyl-tetradecanoyl, iso-C15) => CDP-1,2-diisopentadecanoylglycerol (13-methyl-tetradecanoyl, iso-C15) + Diphosphate  (cytosol)
   Genes: SAVG_RS08985
   MetaNetX MNXR80504

86. isopentadecanoyl-CDPdiacylglycerolsn-glycerol-3-phosphate 3-phosphatidyltransferase (PGSAI15), EC 2.7.8.5
   CDP-1,2-diisopentadecanoylglycerol (13-methyl-tetradecanoyl, iso-C15) + Glycerol 3-phosphate => CMP + H+ + Phosphatidylglycerophosphate (13-methyltetradecanoyl, iso-C15)  (cytosol)
   Genes: SAVG_RS09095
   MetaNetX MNXR28719

87. isohexadecanoyl-glycerol-3-phosphate O-acyltransferase (G3PATI16), EC 2.3.1.15
   Glycerol 3-phosphate + H+ + fa6coa,Iso-C16:0 CoA Isohexadecanoyl-CoA => 1-isohexadecanoyl-sn-glycerol 3-phosphate (14-methyl-pentadecanoyl, iso-C16) + CoA  (cytosol)
   Genes: SAVG_RS08820 and SAVG_RS09475
   MetaNetX MNXR28667

88. isohexadecanoyl-1-acylglycerol-3-phosphate O-acyltransferase (ACOAAGPATI16), EC 2.3.1.51
   1-isohexadecanoyl-sn-glycerol 3-phosphate (14-methyl-pentadecanoyl, iso-C16) + fa6coa,Iso-C16:0 CoA Isohexadecanoyl-CoA => CoA + H+ + 1,2-diisohexadecanoyl-sn-glycerol 3-phosphate (14-methyl-pentadecanoyl, iso-C16)  (cytosol)
   Genes: SAVG_RS11570
   MetaNetX MNXR28676

89. isohexadecanoyl-phosphatidate cytidylyltransferase (DASYNI16), EC 2.7.7.41
   CTP + H+ + 1,2-diisohexadecanoyl-sn-glycerol 3-phosphate (14-methyl-pentadecanoyl, iso-C16) => CDP-1,2-diisohexadecanoylglycerol (14-methyl-pentadecanoyl, iso-C16) + Diphosphate  (cytosol)
   Genes: SAVG_RS08985
   MetaNetX MNXR80506

90. isohexadecanoyl-CDPdiacylglycerolsn-glycerol-3-phosphate 3-phosphatidyltransferase (PGSAI16), EC 2.7.8.5
   CDP-1,2-diisohexadecanoylglycerol (14-methyl-pentadecanoyl, iso-C16) + Glycerol 3-phosphate => CMP + H+ + Phosphatidylglycerophosphate (14-methylpentadecanoyl, iso-C16)  (cytosol)
   Genes: SAVG_RS09095
   MetaNetX MNXR28721

91. isoheptadecanoyl-glycerol-3-phosphate O-acyltransferase (G3PATI17), EC 2.3.1.15
   Glycerol 3-phosphate + fa11coa, Iso-C17:0 CoA Isoheptadecanoyl-CoA => 1-isoheptadecanoyl-sn-glycerol 3-phosphate (15-methyl-hexadecanoyl, iso-C17) + CoA  (cytosol)
   Genes: SAVG_RS09475 and SAVG_RS08820
   MetaNetX MNXR28662

92. isoheptadecanoyl-1-acylglycerol-3-phosphate O-acyltransferase (ACOAAGPATI17), EC 2.3.1.51
   1-isoheptadecanoyl-sn-glycerol 3-phosphate (15-methyl-hexadecanoyl, iso-C17) + fa11coa, Iso-C17:0 CoA Isoheptadecanoyl-CoA => CoA + 1,2-diisoheptadecanoyl-sn-glycerol 3-phosphate (15-methyl-hexadecanoyl, iso-C17)  (cytosol)
   Genes: SAVG_RS11570
   MetaNetX MNXR28672

93. isoheptadecanoyl-phosphatidate cytidylyltransferase (DASYNI17), EC 2.7.7.41
   CTP + H+ + 1,2-diisoheptadecanoyl-sn-glycerol 3-phosphate (15-methyl-hexadecanoyl, iso-C17) => CDP-1,2-diisoheptadecanoylglycerol (15-methyl-hexadecanoyl, iso-C17) + Diphosphate  (cytosol)
   Genes: SAVG_RS08985
   MetaNetX MNXR80501

94. isoheptadecanoyl-CDPdiacylglycerolsn-glycerol-3-phosphate 3-phosphatidyltransferase (PGSAI17), EC 2.7.8.5
   CDP-1,2-diisoheptadecanoylglycerol (15-methyl-hexadecanoyl, iso-C17) + Glycerol 3-phosphate => CMP + H+ + Phosphatidylglycerophosphate (15-methyl-hexadecanoyl, iso-C17)  (cytosol)
   Genes: SAVG_RS09095
   MetaNetX MNXR28716

95. isoheptadecanoyl-Phosphatidylglycerophosphate phosphohydrolase (PGPPI17), EC 3.1.3.27
   H2O + Phosphatidylglycerophosphate (15-methyl-hexadecanoyl, iso-C17) => Phosphatidylglycerol (15-methyl-hexadecanoyl, iso-C17) + phosphate  (cytosol)
   MetaNetX MNXR28722

96. isoheptadecanoyl-CDPdiacylglycerol-serine O-phosphatidyltransferase (PSSAI17), EC 2.7.8.8
   CDP-1,2-diisoheptadecanoylglycerol (15-methyl-hexadecanoyl, iso-C17) + L-serine => CMP + H+ + Phosphatidylserine (15-methyl-hexadecanoyl, iso-C17)  (cytosol)
   MetaNetX MNXR28683

97. isoheptadecanoyl-phosphatidylserine decarboxylase (PSDI17), EC 4.1.1.65
   H+ + Phosphatidylserine (15-methyl-hexadecanoyl, iso-C17) => CO2 + Phosphatidylethanolamine (15-methyl-hexadecanoyl, iso-C17)  (cytosol)
   MetaNetX MNXR28689

98. isoheptadecanoyl-phosphatidic acid phosphatase (PAI17P), EC 3.1.3.4
   H2O + 1,2-diisoheptadecanoyl-sn-glycerol 3-phosphate (15-methyl-hexadecanoyl, iso-C17) => 1,2-Diisoheptadecanoyl-sn-glycerol + phosphate  (cytosol)
   MetaNetX MNXR28695

99. isoheptadecanoyl-Diacylglycerol kinase (IHDGK), EC 2.7.1.107
   1,2-Diisoheptadecanoyl-sn-glycerol + ATP => ADP + H+ + 1,2-diisoheptadecanoyl-sn-glycerol 3-phosphate (15-methyl-hexadecanoyl, iso-C17)  (cytosol)
   Genes: SAVG_RS10855
   MetaNetX MNXR28710

100. glycerol-3-phosphate cytidylyltransferase (G3PCT), EC 2.7.7.39
   CTP + Glycerol 3-phosphate + H+ => CDPglycerol + Diphosphate  (cytosol)
   Genes: SAVG_RS06245
   MetaNetX MNXR99874

101. Glycerol-3-Phosphate Dehydrogenase (NAD) (G3PD1), EC 1.1.1.94
   Glycerol 3-phosphate + NAD+ <=> Dihydroxyacetone phosphate + H+ + NADH  (cytosol)
   Genes: SAVG_RS10070
   MetaNetX MNXR2438

102. Alkaline Phosphatase (ALKP), EC 3.1.3.1
   Dihydroxyacetone phosphate + H2O => glycerone + phosphate  (cytosol)
   Genes: SAVG_RS16040
   MetaNetX MNXR662

103. glycerol-3-phosphate dehydrogenase (NADP) (G3PD2), EC 1.1.1.94
   Glycerol 3-phosphate + NADP+ => Dihydroxyacetone phosphate + H+ + NADPH  (cytosol)
   Genes: SAVG_RS10070
   Rhea 11099; KEGG R00844; MetaNetX MNXR99877

104. glycerol-3-phosphate dehydrogenase (ubiquinone-8) (G3PD5), EC 1.1.99.5
   Glycerol 3-phosphate + Ubiquinone-8 => Dihydroxyacetone phosphate + Ubiquinol-8  (cytosol)
   Genes: SAVG_RS09180
   MetaNetX MNXR69074

105. glycerol-3-phosphate dehydrogenase (menaquinone-8) (G3PD6), EC 1.1.99.5
   Glycerol 3-phosphate + Menaquinone 8 => Dihydroxyacetone phosphate + Menaquinol 8  (cytosol)
   Genes: SAVG_RS09180
   MetaNetX MNXR26706

106. glycerol-3-phosphate dehydrogenase (demethylmenaquinone-8) (G3PD7), EC 1.1.99.5
   2-Demethylmenaquinone 8 + Glycerol 3-phosphate => 2-Demethylmenaquinol 8 + Dihydroxyacetone phosphate  (cytosol)
   Genes: SAVG_RS09180
   MetaNetX MNXR69075

107. glycerol 3 phosphate dehydrogenase FAD irreversible (G3PD8i)
   FAD + Glycerol 3-phosphate => Dihydroxyacetone phosphate + FADH2  (cytosol)
   Genes: SAVG_RS09180

108. Phosphatidylserine syntase (n-C18:0) (PSSA180), EC 2.7.8.8
   CDP-1,2-dioctadecanoylglycerol + L-serine => CMP + H+ + phosphatidylserine (dioctadecanoyl, n-C18:0)  (cytosol)
   MetaNetX MNXR69817

109. Phosphatidylserine decarboxylase (n-C18:0) (PSD180), EC 4.1.1.65
   H+ + phosphatidylserine (dioctadecanoyl, n-C18:0) => CO2 + phosphatidylethanolamine (dioctadecanoyl, n-C18:0)  (cytosol)
   MetaNetX MNXR69806

110. anteisopentadecanoyl-UDP-glucosyltransferase (monoglucosyl) (AIPDUDPMG)
   1,2-Dianteisopentadecanoyl-sn-glycerol + UDPglucose <=> H+ + Monoglucosyl-1,2 dianteisopentadecanoylglycerol + UDP  (cytosol)
   Genes: SAVG_RS07790
   MetaNetX MNXR80532

111. anteisopentadecanoyl-UDP-glucosyltransferase (diglucosyl) (AIPDUDPG)
   Monoglucosyl-1,2 dianteisopentadecanoylglycerol + UDPglucose <=> Diglucosyl-1,2 dianteisopentadecanoylglycerol + H+ + UDP  (cytosol)
   Genes: SAVG_RS07790
   MetaNetX MNXR80523

112. 6-carboxyhexanoate-CoA ligase (CHCOAL), EC 6.2.1.14
   ATP + CoA + Pimelate => AMP + Pimeloyl-CoA + Diphosphate  (cytosol)
   MetaNetX MNXR1141

113. diacylglycerol kinase (n-C12:0) (DAGK120), EC 2.7.1.107
   1,2-Diacyl-sn-glycerol (didodecanoyl, n-C12:0) + ATP => ADP + H+ + 1,2-didodecanoyl-sn-glycerol 3-phosphate  (cytosol)
   Genes: SAVG_RS10855
   MetaNetX MNXR94179

114. diacylglycerol kinase (n-C14:0) (DAGK140), EC 2.7.1.107
   1,2-Diacyl-sn-glycerol (ditetradecanoyl, n-C14:0) + ATP => ADP + H+ + 1,2-ditetradecanoyl-sn-glycerol 3-phosphate  (cytosol)
   Genes: SAVG_RS10855
   MetaNetX MNXR94180

115. diacylglycerol kinase (n-C14:1) (DAGK141), EC 2.7.1.107
   1,2-Diacyl-sn-glycerol (ditetradec-7-enoyl, n-C14:1) + ATP => ADP + H+ + 1,2-ditetradec-7-enoyl-sn-glycerol 3-phosphate  (cytosol)
   Genes: SAVG_RS10855
   MetaNetX MNXR94181

116. diacylglycerol kinase (n-C16:0) (DAGK160), EC 2.7.1.107
   1,2-Diacyl-sn-glycerol (dihexadecanoyl, n-C16:0) + ATP => ADP + H+ + 1,2-dihexadecanoyl-sn-glycerol 3-phosphate  (cytosol)
   Genes: SAVG_RS10855
   MetaNetX MNXR82117

117. diacylglycerol kinase (n-C16:1) (DAGK161), EC 2.7.1.107
   1,2-Diacyl-sn-glycerol (dihexadec-9-enoyl, n-C16:1) + ATP => ADP + H+ + 1,2-dihexadec-9-enoyl-sn-glycerol 3-phosphate  (cytosol)
   Genes: SAVG_RS10855
   MetaNetX MNXR94182

118. diacylglycerol kinase (n-C18:1) (DAGK181), EC 2.7.1.107
   1,2-Diacyl-sn-glycerol (dioctadec-11-enoyl, n-C18:1) + ATP => ADP + H+ + 1,2-dioctadec-11-enoyl-sn-glycerol 3-phosphate  (cytosol)
   Genes: SAVG_RS10855
   MetaNetX MNXR94184

119. Glycerophosphodiester Phosphodiesterase (Glycerophosphocholine) (GPDDA1), EC 3.1.4.2, 3.1.4.46
   sn-Glycero-3-phosphocholine + H2O => Choline + Glycerol 3-phosphate + H+  (cytosol)
   Genes: (SAVG_RS11540 or SAVG_RS08295) or (SAVG_RS17280 or SAVG_RS07495)
   Rhea 16064; KEGG R01030; MetaNetX MNXR100410

120. anteisopentadecanoyl-Diacylglycerol kinase (IAPDGK), EC 2.7.1.107
   1,2-Dianteisopentadecanoyl-sn-glycerol + ATP => ADP + H+ + 1,2-dianteisopentadecanoyl-sn-glycerol 3-phosphate (12-methyl-tetradecanoyl, anteiso-C15)  (cytosol)
   Genes: SAVG_RS10855
   MetaNetX MNXR28714

121. isohexadecanoyl-Diacylglycerol kinase (IHXDGK), EC 2.7.1.107
   1,2-Diisohexadecanoyl-sn-glycerol + ATP => ADP + H+ + 1,2-diisohexadecanoyl-sn-glycerol 3-phosphate (14-methyl-pentadecanoyl, iso-C16)  (cytosol)
   Genes: SAVG_RS10855
   MetaNetX MNXR28715

122. isopentadecanoyl-Diacylglycerol kinase (IPDGK), EC 2.7.1.107
   1,2-Diisopentadecanoyl-sn-glycerol + ATP => ADP + H+ + 1,2-diisopentadecanoyl-sn-glycerol 3-phosphate (13-methyl-tetradecanoyl, iso-C15)  (cytosol)
   Genes: SAVG_RS10855
   MetaNetX MNXR28713

123. isotetradecanoyl-Diacylglycerol kinase (ITDGK), EC 2.7.1.107
   1,2-Diisotetradecanoyl-sn-glycerol + ATP => ADP + H+ + 1,2-diisotetradecanoyl-sn-glycerol 3-phosphate (12-methyl-tridecanoyl, iso-C14)  (cytosol)
   Genes: SAVG_RS10855
   MetaNetX MNXR28712

124. Lysophospholipase L1 (2-acylglycerophosphoethanolamine, n-C12:0) (LPLIPAL1E120), EC 3.1.1.5
   1-Acyl-sn-glycero-3-phosphoethanolamine (n-C12:0) + H2O => laurate + sn-Glycero-3-phosphoethanolamine + H+  (cytosol)
   Genes: SAVG_RS11745 or SAVG_RS09185
   MetaNetX MNXR94194

125. Glycerophosphodiester phosphodiesterase (Glycerophosphoethanolamine) (GPDDA2), EC 3.1.4.46
   sn-Glycero-3-phosphoethanolamine + H2O => Ethanolamine + Glycerol 3-phosphate + H+  (cytosol)
   Genes: (SAVG_RS11540 or SAVG_RS08295) or (SAVG_RS07495 or SAVG_RS17280)
   MetaNetX MNXR2803

126. Lysophospholipase L1 (2-acylglycerophosphoethanolamine, n-C14:0) (LPLIPAL1E140), EC 3.1.1.5
   1-Acyl-sn-glycero-3-phosphoethanolamine (n-C14:0) + H2O => sn-Glycero-3-phosphoethanolamine + H+ + tetradecanoate (n-C14:0)  (cytosol)
   Genes: SAVG_RS11745 or SAVG_RS09185
   MetaNetX MNXR3277

127. Lysophospholipase L1 (2-acylglycerophosphoethanolamine, n-C14:1) (LPLIPAL1E141), EC 3.1.1.5
   1-Acyl-sn-glycero-3-phosphoethanolamine (n-C14:1) + H2O => sn-Glycero-3-phosphoethanolamine + H+ + tetradecenoate (n-C14:1)  (cytosol)
   Genes: SAVG_RS09185 or SAVG_RS11745
   MetaNetX MNXR94195

128. Lysophospholipase L1 (2-acylglycerophosphoethanolamine, n-C16:0) (LPLIPAL1E160), EC 3.1.1.5
   1-Acyl-sn-glycero-3-phosphoethanolamine (n-C16:0) + H2O => sn-Glycero-3-phosphoethanolamine + H+ + Hexadecanoate (n-C16:0)  (cytosol)
   Genes: SAVG_RS09185 or SAVG_RS11745
   MetaNetX MNXR3279

129. Lysophospholipase L1 (2-acylglycerophosphoethanolamine, n-C16:1) (LPLIPAL1E161), EC 3.1.1.5
   1-Acyl-sn-glycero-3-phosphoethanolamine (n-C16:1) + H2O => sn-Glycero-3-phosphoethanolamine + H+ + Hexadecenoate (n-C16:1)  (cytosol)
   Genes: SAVG_RS09185 or SAVG_RS11745
   MetaNetX MNXR94196

130. Lysophospholipase L1 (2-acylglycerophosphoethanolamine, n-C18:0) (LPLIPAL1E180), EC 3.1.1.5
   1-Acyl-sn-glycero-3-phosphoethanolamine (n-C18:0) + H2O => sn-Glycero-3-phosphoethanolamine + H+ + octadecanoate (n-C18:0)  (cytosol)
   Genes: SAVG_RS09185 or SAVG_RS11745
   MetaNetX MNXR80382

131. Lysophospholipase L1 (2-acylglycerophosphoethanolamine, n-C18:1) (LPLIPAL1E181), EC 3.1.1.5
   1-Acyl-sn-glycero-3-phosphoethanolamine (n-C18:1) + H2O => sn-Glycero-3-phosphoethanolamine + H+ + octadecenoate (n-C18:1)  (cytosol)
   Genes: SAVG_RS09185 or SAVG_RS11745
   MetaNetX MNXR80383

132. Lysophospholipase L1 (2-acylglycerophosphoglycerol, n-C12:0) (LPLIPAL1G120), EC 3.1.1.5
   1-Acyl-sn-glycero-3-phosphoglycerol (n-C12:0) + H2O => laurate + Glycerophosphoglycerol + H+  (cytosol)
   Genes: SAVG_RS11745 or SAVG_RS09185
   MetaNetX MNXR94197

133. Glycerophosphodiester phosphodiesterase (Glycerophosphoglycerol) (GPDDA4), EC 3.1.4.46
   Glycerophosphoglycerol + H2O => Glycerol 3-phosphate + Glycerol + H+  (cytosol)
   Genes: (SAVG_RS08295 or SAVG_RS11540) or (SAVG_RS17280 or SAVG_RS07495)
   MetaNetX MNXR69183

134. Lysophospholipase L1 (2-acylglycerophosphoglycerol, n-C14:0) (LPLIPAL1G140), EC 3.1.1.5
   1-Acyl-sn-glycero-3-phosphoglycerol (n-C14:0) + H2O => Glycerophosphoglycerol + H+ + tetradecanoate (n-C14:0)  (cytosol)
   Genes: SAVG_RS11745 or SAVG_RS09185
   MetaNetX MNXR94198

135. Lysophospholipase L1 (2-acylglycerophosphoglycerol, n-C14:1) (LPLIPAL1G141), EC 3.1.1.5
   1-Acyl-sn-glycero-3-phosphoglycerol (n-C14:1) + H2O => Glycerophosphoglycerol + H+ + tetradecenoate (n-C14:1)  (cytosol)
   Genes: SAVG_RS09185 or SAVG_RS11745
   MetaNetX MNXR94199

136. Lysophospholipase L1 (2-acylglycerophosphoglycerol, n-C16:0) (LPLIPAL1G160), EC 3.1.1.5
   1-Acyl-sn-glycero-3-phosphoglycerol (n-C16:0) + H2O => Glycerophosphoglycerol + H+ + Hexadecanoate (n-C16:0)  (cytosol)
   Genes: SAVG_RS09185 or SAVG_RS11745
   MetaNetX MNXR94200

137. Lysophospholipase L1 (2-acylglycerophosphoglycerol, n-C16:1) (LPLIPAL1G161), EC 3.1.1.5
   1-Acyl-sn-glycero-3-phosphoglycerol (n-C16:1) + H2O => Glycerophosphoglycerol + H+ + Hexadecenoate (n-C16:1)  (cytosol)
   Genes: SAVG_RS11745 or SAVG_RS09185
   MetaNetX MNXR94201

138. Lysophospholipase L1 (2-acylglycerophosphoglycerol, n-C18:0) (LPLIPAL1G180), EC 3.1.1.5
   1-Acyl-sn-glycero-3-phosphoglycerol (n-C18:0) + H2O => Glycerophosphoglycerol + H+ + octadecanoate (n-C18:0)  (cytosol)
   Genes: SAVG_RS11745 or SAVG_RS09185
   MetaNetX MNXR94202

139. Lysophospholipase L1 (2-acylglycerophosphoglycerol, n-C18:1) (LPLIPAL1G181), EC 3.1.1.5
   1-Acyl-sn-glycero-3-phosphoglycerol (n-C18:1) + H2O => Glycerophosphoglycerol + H+ + octadecenoate (n-C18:1)  (cytosol)
   Genes: SAVG_RS09185 or SAVG_RS11745
   MetaNetX MNXR69346

140. Lysophospholipase L2 (2-acylglycerophosphotidate, n-C12:0) (LPLIPAL2A120), EC 3.1.1.5
   2-dodecanoyl-sn-glycerol 3-phosphate + H2O => laurate + Glycerol 3-phosphate + 2 H+  (cytosol)
   Genes: SAVG_RS11745 or SAVG_RS09185
   MetaNetX MNXR69347

141. Lysophospholipase L2 (2-acylglycerophosphotidate, n-C14:0) (LPLIPAL2A140), EC 3.1.1.5
   2-tetradecanoyl-sn-glycerol 3-phosphate + H2O => Glycerol 3-phosphate + 2 H+ + tetradecanoate (n-C14:0)  (cytosol)
   Genes: SAVG_RS11745 or SAVG_RS09185
   MetaNetX MNXR69348

142. Lysophospholipase L2 (2-acylglycerophosphotidate, n-C14:1) (LPLIPAL2A141), EC 3.1.1.5
   2-tetradec-7-enoyl-sn-glycerol 3-phosphate + H2O => Glycerol 3-phosphate + 2 H+ + tetradecenoate (n-C14:1)  (cytosol)
   Genes: SAVG_RS09185 or SAVG_RS11745
   MetaNetX MNXR69349

143. Lysophospholipase L2 (2-acylglycerophosphotidate, n-C16:0) (LPLIPAL2A160), EC 3.1.1.5
   2-hexadecanoyl-sn-glycerol 3-phosphate + H2O => Glycerol 3-phosphate + 2 H+ + Hexadecanoate (n-C16:0)  (cytosol)
   Genes: SAVG_RS09185 or SAVG_RS11745
   MetaNetX MNXR83224

144. Lysophospholipase L2 (2-acylglycerophosphotidate, n-C16:1) (LPLIPAL2A161), EC 3.1.1.5
   2-hexadec-9-enoyl-sn-glycerol 3-phosphate + H2O => Glycerol 3-phosphate + 2 H+ + Hexadecenoate (n-C16:1)  (cytosol)
   Genes: SAVG_RS09185 or SAVG_RS11745
   MetaNetX MNXR80385

145. Lysophospholipase L2 (2-acylglycerophosphotidate, n-C18:0) (LPLIPAL2A180), EC 3.1.1.5
   2-octadecanoyl-sn-glycerol 3-phosphate + H2O => Glycerol 3-phosphate + 2 H+ + octadecanoate (n-C18:0)  (cytosol)
   Genes: SAVG_RS09185 or SAVG_RS11745
   MetaNetX MNXR83225

146. Lysophospholipase L2 (2-acylglycerophosphotidate, n-C18:1) (LPLIPAL2A181), EC 3.1.1.5
   2-octadec-11-enoyl-sn-glycerol 3-phosphate + H2O => Glycerol 3-phosphate + 2 H+ + octadecenoate (n-C18:1)  (cytosol)
   Genes: SAVG_RS11745 or SAVG_RS09185
   MetaNetX MNXR69352

147. Lysophospholipase L2 (2-acylglycerophosphoethanolamine, n-C12:0) (LPLIPAL2E120), EC 3.1.1.5
   2-Acyl-sn-glycero-3-phosphoethanolamine (n-C12:0) + H2O => laurate + sn-Glycero-3-phosphoethanolamine + H+  (cytosol)
   Genes: SAVG_RS11745 or SAVG_RS09185
   MetaNetX MNXR94217

148. Lysophospholipase L2 (2-acylglycerophosphoethanolamine, n-C14:0) (LPLIPAL2E140), EC 3.1.1.5
   2-Acyl-sn-glycero-3-phosphoethanolamine (n-C14:0) + H2O => sn-Glycero-3-phosphoethanolamine + H+ + tetradecanoate (n-C14:0)  (cytosol)
   Genes: SAVG_RS11745 or SAVG_RS09185
   MetaNetX MNXR3312

149. Lysophospholipase L2 (2-acylglycerophosphoethanolamine, n-C14:1) (LPLIPAL2E141), EC 3.1.1.5
   2-Acyl-sn-glycero-3-phosphoethanolamine (n-C14:1) + H2O => sn-Glycero-3-phosphoethanolamine + H+ + tetradecenoate (n-C14:1)  (cytosol)
   Genes: SAVG_RS11745 or SAVG_RS09185
   MetaNetX MNXR94218

150. Lysophospholipase L2 (2-acylglycerophosphoethanolamine, n-C16:0) (LPLIPAL2E160), EC 3.1.1.5
   2-Acyl-sn-glycero-3-phosphoethanolamine (n-C16:0) + H2O => sn-Glycero-3-phosphoethanolamine + H+ + Hexadecanoate (n-C16:0)  (cytosol)
   Genes: SAVG_RS11745 or SAVG_RS09185
   MetaNetX MNXR69370

151. Lysophospholipase L2 (2-acylglycerophosphoethanolamine, n-C16:1) (LPLIPAL2E161), EC 3.1.1.5
   2-Acyl-sn-glycero-3-phosphoethanolamine (n-C16:1) + H2O => sn-Glycero-3-phosphoethanolamine + H+ + Hexadecenoate (n-C16:1)  (cytosol)
   Genes: SAVG_RS09185 or SAVG_RS11745
   MetaNetX MNXR94219

152. Lysophospholipase L2 (2-acylglycerophosphoethanolamine, n-C18:0) (LPLIPAL2E180), EC 3.1.1.5
   2-Acyl-sn-glycero-3-phosphoethanolamine (n-C18:0) + H2O => sn-Glycero-3-phosphoethanolamine + H+ + octadecanoate (n-C18:0)  (cytosol)
   Genes: SAVG_RS09185 or SAVG_RS11745
   MetaNetX MNXR69371

153. Lysophospholipase L2 (2-acylglycerophosphoethanolamine, n-C18:1) (LPLIPAL2E181), EC 3.1.1.5
   2-Acyl-sn-glycero-3-phosphoethanolamine (n-C18:1) + H2O => sn-Glycero-3-phosphoethanolamine + H+ + octadecenoate (n-C18:1)  (cytosol)
   Genes: SAVG_RS09185 or SAVG_RS11745
   MetaNetX MNXR94220

154. Lysophospholipase L2 (2-acylglycerophosphoglycerol, n-C12:0) (LPLIPAL2G120), EC 3.1.1.5
   2-Acyl-sn-glycero-3-phosphoglycerol (n-C12:0) + H2O => laurate + Glycerophosphoglycerol + H+  (cytosol)
   Genes: SAVG_RS11745 or SAVG_RS09185
   MetaNetX MNXR94221

155. Lysophospholipase L2 (2-acylglycerophosphoglycerol, n-C14:0) (LPLIPAL2G140), EC 3.1.1.5
   2-Acyl-sn-glycero-3-phosphoglycerol (n-C14:0) + H2O => Glycerophosphoglycerol + H+ + tetradecanoate (n-C14:0)  (cytosol)
   Genes: SAVG_RS11745 or SAVG_RS09185
   MetaNetX MNXR94222

156. Lysophospholipase L2 (2-acylglycerophosphoglycerol, n-C14:1) (LPLIPAL2G141), EC 3.1.1.5
   2-Acyl-sn-glycero-3-phosphoglycerol (n-C14:1) + H2O => Glycerophosphoglycerol + H+ + tetradecenoate (n-C14:1)  (cytosol)
   Genes: SAVG_RS09185 or SAVG_RS11745
   MetaNetX MNXR94223

157. Lysophospholipase L2 (2-acylglycerophosphoglycerol, n-C16:0) (LPLIPAL2G160), EC 3.1.1.5
   2-Acyl-sn-glycero-3-phosphoglycerol (n-C16:0) + H2O => Glycerophosphoglycerol + H+ + Hexadecanoate (n-C16:0)  (cytosol)
   Genes: SAVG_RS09185 or SAVG_RS11745
   MetaNetX MNXR94224

158. Lysophospholipase L2 (2-acylglycerophosphoglycerol, n-C16:1) (LPLIPAL2G161), EC 3.1.1.5
   2-Acyl-sn-glycero-3-phosphoglycerol (n-C16:1) + H2O => Glycerophosphoglycerol + H+ + Hexadecenoate (n-C16:1)  (cytosol)
   Genes: SAVG_RS09185 or SAVG_RS11745
   MetaNetX MNXR94225

159. Lysophospholipase L2 (2-acylglycerophosphoglycerol, n-C18:0) (LPLIPAL2G180), EC 3.1.1.5
   2-Acyl-sn-glycero-3-phosphoglycerol (n-C18:0) + H2O => Glycerophosphoglycerol + H+ + octadecanoate (n-C18:0)  (cytosol)
   Genes: SAVG_RS11745 or SAVG_RS09185
   MetaNetX MNXR94226

160. Lysophospholipase L2 (2-acylglycerophosphoglycerol, n-C18:1) (LPLIPAL2G181), EC 3.1.1.5
   2-Acyl-sn-glycero-3-phosphoglycerol (n-C18:1) + H2O => Glycerophosphoglycerol + H+ + octadecenoate (n-C18:1)  (cytosol)
   Genes: SAVG_RS11745 or SAVG_RS09185
   MetaNetX MNXR94227